Drug metabolism in Homo sapiens (part 4 of 4)
Subsystem of blankName (saracardoso/Metabolic_Models), a genome-scale metabolic model of Homo sapiens. It holds 572 reactions and 55 genes.

425. spontaneous conversion of glucuronide (G2) to lactone form of atorvastatin (MAR12519)
   atorvastatin-acyl-glucuronide / G2 -> glucuronate + atorvastatin-lactone  (endoplasmic reticulum)
   Evidence: PMID 17470524 Closed in the default model.

426. glucuronidation of atorvastatin lactone to atorvastain lactone ether glucuronide (G3) in hepatocytes (MAR12517), EC 2.4.1.17
   UDP-glucuronate + atorvastatin-lactone -> H+ + UDP + atorvastatin-lactone-ether-glucuronide / G3  (endoplasmic reticulum)
   Genes: UGT2B7 or UGT1A1 or UGT1A8 or UGT1A3 or UGT1A4
   Evidence: PMID 17470524 Closed in the default model.

427. spontaneous conversion of atorvastain lactone ether glucuronide (G3) to atorvastatin-lactone in hepatocytes (MAR12521)
   H2O + atorvastatin-lactone-ether-glucuronide / G3 -> glucuronate + atorvastatin-lactone  (endoplasmic reticulum)
   Evidence: PMID 17470524 Closed in the default model.

428. glucuronidation of atorvastatin to atorvastatin ether glucuronide (G1) in hepatocytes (MAR12516), EC 2.4.1.17
   2 UDP-glucuronate + atorvastatin-acid -> 2 H+ + 2 UDP + atorvastatin-ether-glucuronide -G1  (endoplasmic reticulum)
   Genes: UGT1A9 or UGT1A3 or UGT1A4
   Evidence: PMID 17470524 Closed in the default model.

429. spontaneous conversion of atorvastatin ether glucuronide (G1) to atorvastatin-acid (MAR12512)
   2 H2O + atorvastatin-ether-glucuronide -G1 -> 2 glucuronate + atorvastatin-acid  (endoplasmic reticulum)
   Evidence: PMID 17470524 Closed in the default model.

430. passive diffusion of atorvastatin lactone into hepatocytes (MAR12522)
   atorvastatin-lactone [extracellular] <-> atorvastatin-lactone [cytosol]
   Evidence: PMID 21710988, 14531725

431. efflux of atorvastatin lactone by P-gp from the enterocytes into lumen (MAR12523), EC 3.6.3.44
   ATP [cytosol] + H2O [cytosol] + atorvastatin-lactone [cytosol] -> ADP [cytosol] + H+ [cytosol] + Pi [cytosol] + atorvastatin-lactone [extracellular]
   Genes: ABCB1
   Evidence: PMID 15616150

432. uptake of atorvastatin-lactone into hepatocytes (MAR12518)
   HCO3- [cytosol] + atorvastatin-lactone [extracellular] -> HCO3- [extracellular] + atorvastatin-lactone [cytosol]
   Genes: SLCO1B1 or SLCO2B1 Closed in the default model.

433. ATVLACitr (MAR13010)
   atorvastatin-lactone [cytosol] -> atorvastatin-lactone [endoplasmic reticulum] Closed in the default model.

434. passive diffusion of atorvastatin into enterocytes (MAR12513)
   atorvastatin-acid [extracellular] -> atorvastatin-acid [cytosol]
   Evidence: PMID 21710988, 14531725 Closed in the default model.

435. excretion of carboxy-gliclazide into bile (MAR12530)
   ATP [cytosol] + H2O [cytosol] + carboxy-gliclazide [cytosol] -> ADP [cytosol] + H+ [cytosol] + Pi [cytosol] + carboxy-gliclazide [extracellular]
   Evidence: PMID 1794262 Closed in the default model.

436. oxidation of methyl-hydroxy-gliclazide to carboxy-gliclazide in hepatocytes (MAR12531)
   O2 + Methyl-hydroxy-gliclazide -> H+ + H2O + carboxy-gliclazide  (endoplasmic reticulum)
   Evidence: PMID 18204476, 1794262, 17517049, 8825191, 3984386 Closed in the default model.

437. CRGLZitr (MAR12938)
   carboxy-gliclazide [endoplasmic reticulum] -> carboxy-gliclazide [cytosol] Closed in the default model.

438. excretion of carboxy-gliclazide into hepatic vein (MAR12532)
   carboxy-gliclazide [cytosol] -> carboxy-gliclazide [extracellular]
   Evidence: PMID 8825191 Closed in the default model.

439. hydroxylation of cerivastatin-M1 to M24 in hepatocytes (MAR12533), EC 1.14.14.1, 1.14.13.-
   H+ + NADPH + O2 + cerivastatin-M1 -> H2O + NADP+ + cerivastatin-M24  (endoplasmic reticulum)
   Genes: CYP2C8 or CYP3A4
   Evidence: PMID 10976657, 12433802, 9172950, 10976657, 20739906, 9804052, 11129127 Closed in the default model.

440. CRVSM24itr (MAR12941)
   cerivastatin-M24 [endoplasmic reticulum] -> cerivastatin-M24 [cytosol] Closed in the default model.

441. efflux of cerivastatin-M24 into bile (MAR12547)
   ATP [cytosol] + H2O [cytosol] + cerivastatin-M24 [cytosol] -> ADP [cytosol] + H+ [cytosol] + Pi [cytosol] + cerivastatin-M24 [extracellular]
   Genes: ABCG2 Closed in the default model.

442. exit of cerivastatin-M24 into hepatic vein (MAR12548)
   cerivastatin-M24 [cytosol] -> cerivastatin-M24 [extracellular]
   Evidence: PMID 10976657 Closed in the default model.

443. exit of cerivastatin-M1 into hepatic vein (MAR12534)
   cerivastatin-M1 [cytosol] -> cerivastatin-M1 [extracellular]
   Evidence: PMID 10976657 Closed in the default model.

444. demethylation of cerivastatin-M23 to M24 in hepatocytes (MAR12535), EC 1.14.14.1, 1.14.13.-
   2 H+ + NADPH + O2 + SAH + cerivastatin-M23 -> H2O2 + NADP+ + SAM + cerivastatin-M24  (endoplasmic reticulum)
   Genes: CYP2C8 or CYP3A4
   Evidence: PMID 10976657, 12433802, 9172950, 10976657, 20739906, 9804052, 11129127 Closed in the default model.

445. cerivastatin uptake by hepatocytes by active transport (MAR12536)
   ATP [cytosol] + H2O [cytosol] + cerivastatin [extracellular] -> ADP [cytosol] + H+ [cytosol] + Pi [cytosol] + cerivastatin [cytosol]
   Evidence: PMID 10976657 Closed in the default model.

446. efflux of cerivastatin by P-gp or BCRP from the enterocytes into lumen (MAR12537), EC 3.6.3.44
   ATP [cytosol] + H2O [cytosol] + cerivastatin [cytosol] -> ADP [cytosol] + H+ [cytosol] + Pi [cytosol] + cerivastatin [extracellular]
   Genes: ABCB1 or ABCG2
   Evidence: PMID 20103563 Closed in the default model.

447. cerivastatin uptake by enterocytes (MAR12550)
   cerivastatin [extracellular] -> cerivastatin [cytosol]
   Evidence: PMID 10976657 Closed in the default model.

448. CRVSitr (MAR12939)
   cerivastatin [cytosol] -> cerivastatin [endoplasmic reticulum] Closed in the default model.

449. demethylation of cerivastatin to M1 in hepatocytes (MAR12539), EC 1.14.14.1, 1.14.13.-
   2 H+ + NADPH + O2 + SAH + cerivastatin -> H2O2 + NADP+ + SAM + cerivastatin-M1  (endoplasmic reticulum)
   Genes: CYP2C8 or CYP3A4
   Evidence: PMID 12433802, 9172950, 10976657, 20739906, 9804052, 11129127 Closed in the default model.

450. glucuronidation of cerivastatin-M1 (MAR12557), EC 2.4.1.17
   UDP-glucuronate + cerivastatin-M1 -> H+ + UDP + cerivastatin-M1-glucuronide  (endoplasmic reticulum)
   Genes: UGT1A1 or UGT1A3
   Evidence: PMID 9172950, 11950779, 15801541

451. beta-glucuronidase of cerivastatin-M1-glucuronide to M1 form (MAR12540), EC 3.2.1.31
   H2O + cerivastatin-M1-glucuronide -> glucuronate + cerivastatin-M1  (endoplasmic reticulum)
   Genes: GUSB
   Evidence: PMID 9172950, 11950779, 15801541

452. spontaneous conversion of glucuronide to cerivastatin-M22 in hepatocytes (MAR12542)
   SAM + cerivastatin-M1-glucuronide -> glucuronate + H+ + SAH + cerivastatin-M22  (endoplasmic reticulum)
   Evidence: PMID 9172950, 11950779, 15801541 Closed in the default model.

453. CRVSM22itr (MAR12940)
   cerivastatin-M22 [endoplasmic reticulum] -> cerivastatin-M22 [cytosol] Closed in the default model.

454. de-lactonization of cerivastatin-M22 to cerivastatin-M1 in hepatocytes (MAR12538)
   H+ + H2O + SAH + cerivastatin-M22 -> SAM + cerivastatin-M1  (cytosol)
   Evidence: PMID 9172950, 11950779, 15801541 Closed in the default model.

455. efflux of cerivastatin-M1 into bile (MAR12541)
   ATP [cytosol] + H2O [cytosol] + cerivastatin-M1 [cytosol] -> ADP [cytosol] + H+ [cytosol] + Pi [cytosol] + cerivastatin-M1 [extracellular]
   Genes: ABCG2 Closed in the default model.

456. hydroxylation of cerivastatin to M23 in hepatocytes (MAR12543), EC 1.14.14.1
   H+ + NADPH + O2 + cerivastatin -> H2O + NADP+ + cerivastatin-M23  (endoplasmic reticulum)
   Genes: CYP2C8
   Evidence: PMID 12433802, 9172950, 10976657, 20739906, 9804052, 11129127 Closed in the default model.

457. glucuronidation of cerivastatin-M23 (MAR12558), EC 2.4.1.17
   UDP-glucuronate + cerivastatin-M23 -> H+ + UDP + cerivastatin-M23-glucuronide  (endoplasmic reticulum)
   Genes: UGT1A1 or UGT1A3
   Evidence: PMID 9172950, 11950779, 15801541

458. beta-glucuronidase of cerivastatin-M23-glucuronide to M23 form (MAR12544), EC 3.2.1.31
   H2O + cerivastatin-M23-glucuronide -> glucuronate + cerivastatin-M23  (endoplasmic reticulum)
   Genes: GUSB
   Evidence: PMID 9172950, 11950779, 15801541

459. spontaneous conversion of glucuronide to cerivastatin-M31 in hepatocytes (MAR12549)
   SAM + cerivastatin-M23-glucuronide -> glucuronate + H+ + SAH + cerivastatin-M31  (endoplasmic reticulum)
   Evidence: PMID 9172950, 11950779, 15801541 Closed in the default model.

460. cerivastatin uptake by hepatocytes (MAR12551)
   HCO3- [cytosol] + cerivastatin [extracellular] -> HCO3- [extracellular] + cerivastatin [cytosol]
   Genes: SLCO1B1 Closed in the default model.

461. uptake of cyclosporine by the enterocytes (MAR12555)
   cyclosporine [extracellular] <-> cyclosporine [cytosol]
   Evidence: PMID 1540489

462. efflux of cyclosporine by P-gp from the enterocytes into lumen (MAR12556), EC 3.6.3.44
   ATP [cytosol] + H2O [cytosol] + cyclosporine [cytosol] -> ADP [cytosol] + H+ [cytosol] + Pi [cytosol] + cyclosporine [extracellular]
   Genes: ABCB1
   Evidence: PMID 20103563

463. CSAitr (MAR12943)
   cyclosporine [cytosol] -> cyclosporine [endoplasmic reticulum] Closed in the default model.

464. formation of deoxy-fluvastatin-dinor (MAR12562), EC 1.3.3.6, 4.2.1.17, 1.1.1.35, 2.3.1.16
   CoA + H2O + NAD+ + fluvastatin -> acetyl-CoA + H+ + H2O2 + NADH + deoxy-fluvastatin-dinor  (peroxisome)
   Genes: ACAA1 or EHHADH or HSD17B4 or ACOX1
   Evidence: PMID 9804052, 8104114 Closed in the default model.

465. oxidation of fluvastatin to N-desisopropyl-fluvastatin in hepatocytes (MAR12564), EC 1.14.13.-
   4 H+ + NADPH + O2 + 3 SAH + fluvastatin -> H2O2 + NADP+ + 3 SAM + N-desisopropyl-fluvastatin  (endoplasmic reticulum)
   Genes: CYP2C9
   Evidence: PMID 10064574, 11368292, 8104114, 9804052 Closed in the default model.

466. excretion of dehydro-gliclazide into bile (MAR12566)
   ATP [cytosol] + H2O [cytosol] + dehydro-gliclazide [cytosol] -> ADP [cytosol] + H+ [cytosol] + Pi [cytosol] + dehydro-gliclazide [extracellular]
   Evidence: PMID 1794262 Closed in the default model.

467. dehydrogenation of gliclazide to dehydro-gliclazide in hepatocytes (MAR12567)
   NADP+ + Gliclazide -> H+ + NADPH + dehydro-gliclazide  (cytosol)
   Evidence: PMID 8825191 Closed in the default model.

468. excretion of dehydro-gliclazide into hepatic vein (MAR12568)
   dehydro-gliclazide [cytosol] -> dehydro-gliclazide [extracellular]
   Evidence: PMID 8825191 Closed in the default model.

469. formation of epoxy derivative of tacrolimus in hepatocytes (MAR12572)
   3 H+ + O2 + 3 SAH + Tacrolimus -> 3 SAM + 31-O-Desmethyl,19-Hydroxy,37, 39-Epoxy-tacrolimus  (endoplasmic reticulum)
   Evidence: PMID 12190331, 7536652, 17965516, 16501005 Closed in the default model.

470. glucuronidation of fluvastatin (MAR12720)
   UDP-glucuronate + fluvastatin -> H+ + UDP + fluvstatin-glucuronide  (endoplasmic reticulum)
   Evidence: PMID 15801541, 11950779, 8104114 Closed in the default model.

471. spontaneous conversion of glucuronide to trans-lactone-fluvastatin in hepatocytes (MAR12857)
   fluvstatin-glucuronide -> glucuronate + trans-lactone-fluvastatin  (endoplasmic reticulum)
   Evidence: PMID 15801541, 11950779, 8104114 Closed in the default model.

472. hydrolysis of lactone to fluvastatin in hepatocytes (MAR12724)
   H2O + trans-lactone-fluvastatin -> fluvastatin  (endoplasmic reticulum)
   Evidence: PMID 15801541, 11950779, 8104114 Closed in the default model.

473. TLACFVSitr (MAR12984)
   trans-lactone-fluvastatin [endoplasmic reticulum] -> trans-lactone-fluvastatin [cytosol] Closed in the default model.

474. exit of trans-lactone-fluvastatin into hepatic vein for excretion in urine (MAR12858)
   trans-lactone-fluvastatin [cytosol] -> trans-lactone-fluvastatin [extracellular]
   Evidence: PMID 8104114, 11368292 Closed in the default model.

475. efflux of fluvastatin into bile for excretion into faeces (MAR12725)
   ATP [cytosol] + H2O [cytosol] + fluvastatin [cytosol] -> ADP [cytosol] + H+ [cytosol] + Pi [cytosol] + fluvastatin [extracellular] Closed in the default model.

476. uptake of fluvastatin by enterocytes (MAR12727)
   HCO3- [cytosol] + fluvastatin [extracellular] -> HCO3- [extracellular] + fluvastatin [cytosol]
   Genes: SLCO2B1 Closed in the default model.

477. efflux of fluvastatin from enterocytes into portal blood (MAR12726)
   fluvastatin [cytosol] -> fluvastatin [extracellular]
   Evidence: PMID 11368292 Closed in the default model.

478. threo isomer formation of fluvastatin (MAR12854)
   fluvastatin -> threo-isomer of fluvastain  (cytosol)
   Evidence: PMID 8104114 Closed in the default model.

479. exit of threo-isomer of fluvastain into hepatic vein for excretion in urine (MAR12855)
   threo-isomer of fluvastain [cytosol] -> threo-isomer of fluvastain [extracellular]
   Evidence: PMID 8104114, 11368292 Closed in the default model.

480. FVSitx (MAR12948)
   fluvastatin [cytosol] -> fluvastatin [peroxisome] Closed in the default model.

481. FVSCOAhc (MAR12994)
   ATP + CoA + fluvastatin -> AMP + PPi + fluvastatin-CoA form  (cytosol) Closed in the default model.

482. FVSCOAitx (MAR12949)
   fluvastatin-CoA form [cytosol] -> fluvastatin-CoA form [peroxisome] Closed in the default model.

483. beta oxidation (4 cycles) & CYP oxidation of fluvastatin-CoA to des-isoproylpropionic-acid-fluvastatin-CoA in hepatocytes (MAR12808), EC 1.3.3.6, 4.2.1.17, 1.1.1.35, 2.3.1.16, 1.14.13.-
   4 CoA + 2 H2O + 4 NAD+ + NADPH + 2 O2 + fluvastatin-CoA form -> 4 acetyl-CoA + 3 H+ + 2 H2O2 + 4 NADH + NADP+ + des-isoproylpropionic-acid-fluvastatin-CoA  (peroxisome)
   Genes: ACAA1 or EHHADH or HSD17B4 or CYP2C9 or ACOX1
   Evidence: PMID 9804052, 8104114 Closed in the default model.

484. PROFVSCOAitx (MAR12973)
   des-isoproylpropionic-acid-fluvastatin-CoA [peroxisome] -> des-isoproylpropionic-acid-fluvastatin-CoA [cytosol] Closed in the default model.

485. thioesterase/ hydrolase for release of des-isoproylpropionic-acid-fluvastatin in hepatocytes (MAR12809)
   H2O + 2 SAM + des-isoproylpropionic-acid-fluvastatin-CoA -> CoA + 2 H+ + 2 SAH + des-isoproylpropionic-acid-fluvastatin  (cytosol)
   Evidence: PMID 9804052, 8104114 Closed in the default model.

486. exit of des-isoproylpropionic-acid-fluvastatin into hepatic vein (MAR12810)
   des-isoproylpropionic-acid-fluvastatin [cytosol] -> des-isoproylpropionic-acid-fluvastatin [extracellular]
   Evidence: PMID 8104114, 11368292 Closed in the default model.

487. FVSitr (MAR13023)
   fluvastatin [cytosol] -> fluvastatin [endoplasmic reticulum] Closed in the default model.

488. excretion of gliclazide into bile (MAR12730)
   ATP [cytosol] + H2O [cytosol] + Gliclazide [cytosol] -> ADP [cytosol] + H+ [cytosol] + Pi [cytosol] + Gliclazide [extracellular]
   Evidence: PMID 1794262 Closed in the default model.

489. uptake of gliclazide into enterocytes (MAR12731)
   Gliclazide [extracellular] -> Gliclazide [cytosol]
   Evidence: PMID 18844675, 1794262 Closed in the default model.

490. GLZitr (MAR12953)
   Gliclazide [cytosol] -> Gliclazide [endoplasmic reticulum] Closed in the default model.

491. oxidation of gliclazide to methyl-hydroxy-gliclazide in hepatocytes (MAR12790), EC 1.14.13.-, 1.14.14.1
   H+ + NADPH + O2 + Gliclazide -> H2O + NADP+ + Methyl-hydroxy-gliclazide  (endoplasmic reticulum)
   Genes: CYP2C18 or CYP2C9 or CYP2C19
   Evidence: PMID 18204476, 1794262, 17517049, 8825191, 3984386 Closed in the default model.

492. MHGLZitr (MAR13017)
   Methyl-hydroxy-gliclazide [endoplasmic reticulum] -> Methyl-hydroxy-gliclazide [cytosol] Closed in the default model.

493. excretion of Methyl-hydroxy-gliclazide into bile (MAR12789)
   ATP [cytosol] + H2O [cytosol] + Methyl-hydroxy-gliclazide [cytosol] -> ADP [cytosol] + H+ [cytosol] + Pi [cytosol] + Methyl-hydroxy-gliclazide [extracellular]
   Evidence: PMID 1794262 Closed in the default model.

494. excretion of Methyl-hydroxy-gliclazide into hepatic vein (MAR12791)
   Methyl-hydroxy-gliclazide [cytosol] -> Methyl-hydroxy-gliclazide [extracellular]
   Evidence: PMID 8825191 Closed in the default model.

495. oxidation of losartan to active metabolite EXP3174 (M6) in hepatocytes (MAR12756), EC 1.14.13.-
   O2 + Losartan -> H+ + H2O + Losartan-E3174/ losartan-M6  (endoplasmic reticulum)
   Genes: CYP2C9 or CYP3A4
   Evidence: PMID 16029066, 7736913, 1352222, 8529329, 7736926, 11408373 Closed in the default model.

496. glucuronidation of losartan-M6 to losartan-M4 in hepatocytes (MAR12765)
   UDP-glucuronate + Losartan-E3174/ losartan-M6 -> UDP + Losartan-M4 (glucuronide derivative)  (endoplasmic reticulum)
   Evidence: PMID 16029066, 1352222, 18378273 Closed in the default model.

497. LST4EXPitr (MAR13016)
   Losartan-E3174/ losartan-M6 [endoplasmic reticulum] -> Losartan-E3174/ losartan-M6 [cytosol] Closed in the default model.

498. uptake of Losartan-E3174 into hepatocytes (MAR12757)
   chloride [cytosol] + Losartan-E3174/ losartan-M6 [extracellular] -> chloride [extracellular] + Losartan-E3174/ losartan-M6 [cytosol]
   Evidence: PMID 12024214 Closed in the default model.

499. uptake of losartan via antiport into enterocytes (MAR12772)
   chloride [cytosol] + Losartan [extracellular] <-> chloride [extracellular] + Losartan [cytosol]
   Evidence: PMID 12024214

500. efflux of Torasemide-M1 into hepatic vein (MAR12859)
   chloride [extracellular] + Torasemide-M1 [cytosol] -> chloride [cytosol] + Torasemide-M1 [extracellular]
   Evidence: PMID 9474471 Closed in the default model.

501. uptake of Losartan-N2-glucuronide / Losartan-M7 into hepatocytes (MAR12771)
   chloride [cytosol] + Losartan-N2-glucuronide / Losartan-M7 [extracellular] -> chloride [extracellular] + Losartan-N2-glucuronide / Losartan-M7 [cytosol]
   Evidence: PMID 12024214 Closed in the default model.

502. efflux of Torasemide-M3 into hepatic vein (MAR12861)
   chloride [extracellular] + Torasemide-M3 [cytosol] -> chloride [cytosol] + Torasemide-M3 [extracellular]
   Evidence: PMID 9474471 Closed in the default model.

503. efflux of Torasemide-M5 into hepatic vein (MAR12863)
   chloride [extracellular] + Torasemide-M5 [cytosol] -> chloride [cytosol] + Torasemide-M5 [extracellular]
   Evidence: PMID 9474471 Closed in the default model.

504. efflux of Torasemide into hepatic vein (MAR12866)
   chloride [extracellular] + Torasemide [cytosol] -> chloride [cytosol] + Torasemide [extracellular]
   Evidence: PMID 9474471 Closed in the default model.

505. uptake of torasemide into enterocytes via antiport (MAR12865)
   HCO3- [cytosol] + Torasemide [extracellular] -> HCO3- [extracellular] + Torasemide [cytosol] Closed in the default model.

506. TMDitr (MAR12986)
   Torasemide [cytosol] -> Torasemide [endoplasmic reticulum] Closed in the default model.

507. tolyl methylhydroxylation of torasemide in hepatocytes (MAR12860), EC 1.14.13.-
   H+ + NADPH + O2 + Torasemide -> H2O + NADP+ + Torasemide-M1  (endoplasmic reticulum)
   Genes: CYP2C9
   Evidence: PMID 7891318, 9474471, 15592327, 16969365, 19442083 Closed in the default model.

508. oxidation of torasemide-M1 to M5 in hepatocytes (MAR12864), EC 1.14.13.-
   O2 + Torasemide-M1 -> H+ + H2O + Torasemide-M5  (endoplasmic reticulum)
   Genes: CYP2C9
   Evidence: PMID 7891318, 9474471, 15592327, 16969365, 19442083 Closed in the default model.

509. TMDM1itr (MAR12987)
   Torasemide-M1 [endoplasmic reticulum] -> Torasemide-M1 [cytosol] Closed in the default model.

510. hydroxylation of torasemide to torasemide-M3 in hepatocytes (MAR12862)
   H+ + NADPH + O2 + Torasemide -> H2O + NADP+ + Torasemide-M3  (endoplasmic reticulum)
   Evidence: PMID 7891318, 9474471, 15592327, 16969365, 19442083 Closed in the default model.

511. uptake of torasemide into hepatocytes via OAT1 (MAR12867)
   AKG [cytosol] + Na+ [extracellular] + Torasemide [extracellular] -> AKG [extracellular] + Na+ [cytosol] + Torasemide [cytosol]
   Genes: SLC22A6
   Evidence: PMID 15039295, 16934049, 15592327, 10919840 Closed in the default model.

512. uptake of torasemide into enterocytes via diffusion (MAR12868)
   Torasemide [extracellular] -> Torasemide [cytosol] Closed in the default model.

513. efflux of losartan by P-gp from the enterocytes into lumen (MAR12760), EC 3.6.3.44
   ATP [cytosol] + H2O [cytosol] + Losartan [cytosol] -> ADP [cytosol] + H+ [cytosol] + Pi [cytosol] + Losartan [extracellular]
   Genes: ABCB1
   Evidence: PMID 20103563

514. uptake of losartan via diffusion into enterocytes (MAR12773)
   Losartan [extracellular] -> Losartan [cytosol]
   Evidence: PMID 10725273, 18824524 Closed in the default model.

515. LSTNitr (MAR12959)
   Losartan [cytosol] -> Losartan [endoplasmic reticulum] Closed in the default model.

516. formation of losartan-N1-glucuronide in hepatocytes (MAR12758), EC 2.4.1.17
   UDP-glucuronate + Losartan -> UDP + Losartan-N1-glucuronide  (endoplasmic reticulum)
   Genes: UGT1A10
   Evidence: PMID 18378273 Closed in the default model.

517. oxidation of losartan to Losartan-M1 in hepatocytes (MAR12761), EC 1.14.13.-
   H+ + NADPH + O2 + Losartan -> H2O + NADP+ + Losartan-M1  (endoplasmic reticulum)
   Genes: CYP2C9 or CYP3A4
   Evidence: PMID 16029066, 1352222, 18378273 Closed in the default model.

518. oxidation of losartan to Losartan-M2 in hepatocytes (MAR12763), EC 1.14.13.-
   H+ + NADPH + O2 + Losartan -> H2O + NADP+ + Losartan-M2  (endoplasmic reticulum)
   Genes: CYP2C9 or CYP3A4
   Evidence: PMID 16029066, 1352222, 18378273 Closed in the default model.

519. oxidation of losartan to Losartan-M5 in hepatocytes (MAR12767), EC 1.14.13.-
   H+ + NADPH + O2 + Losartan -> H2O + NADP+ + Losartan-M5  (endoplasmic reticulum)
   Genes: CYP2C9 or CYP3A4
   Evidence: PMID 16029066, 1352222, 18378273 Closed in the default model.

520. glucuronidation of losartan to losartan-M7/Losartan-N2-glucuronide in hepatocytes (MAR12770), EC 2.4.1.17
   UDP-glucuronate + Losartan -> UDP + Losartan-N2-glucuronide / Losartan-M7  (endoplasmic reticulum)
   Genes: UGT2B7 or UGT2B17 or UGT1A9 or UGT1A1 or UGT1A8 or UGT1A10 or UGT1A3 or UGT1A7 or UGT1A4
   Evidence: PMID 16029066, 1352222, 18378273 Closed in the default model.

521. LSTNM7itr (MAR12964)
   Losartan-N2-glucuronide / Losartan-M7 [endoplasmic reticulum] -> Losartan-N2-glucuronide / Losartan-M7 [cytosol] Closed in the default model.

522. reconversion of open acid form to lactone form of lovastatin (MAR12774)
   ATP + lovastatin-hydroxyacid form -> AMP + PPi + lovastatin lactone form  (cytosol)
   Evidence: PMID 11560866, 7905377, 11950779 Closed in the default model.

523. conversion of pro-durg lovastatin to active hydroxyacid form in hepatocytes (MAR12775), EC 3.1.1.2
   H2O + lovastatin lactone form -> H+ + lovastatin-hydroxyacid form  (cytosol)
   Genes: PON3
   Evidence: PMID 9929499, 15772423, 1929403

524. efflux of lovastatin acid by P-gp from the enterocytes into lumen (MAR12776), EC 3.6.3.44
   ATP [cytosol] + H2O [cytosol] + lovastatin-hydroxyacid form [cytosol] -> ADP [cytosol] + H+ [cytosol] + Pi [cytosol] + lovastatin-hydroxyacid form [extracellular]
   Genes: ABCB1
   Evidence: PMID 20103563

525. LVSTACIDitr (MAR12967)
   lovastatin-hydroxyacid form [cytosol] -> lovastatin-hydroxyacid form [endoplasmic reticulum] Closed in the default model.

526. hydroxylation of lovastatin-hydroxyacid form to 6-beta-hydroxy-lovastatin-acid form (MAR12777), EC 1.14.13.-, 1.14.14.1
   H+ + NADPH + O2 + lovastatin-hydroxyacid form -> H2O + NADP+ + 6'-beta-hydroxy-lovastatin-acid form  (endoplasmic reticulum)
   Genes: CYP3A5 or CYP2C8 or CYP3A4
   Evidence: PMID 15998357 Closed in the default model.

527. 6HLVSTACIDitr (MAR12916)
   6'-beta-hydroxy-lovastatin-acid form [endoplasmic reticulum] -> 6'-beta-hydroxy-lovastatin-acid form [cytosol] Closed in the default model.

528. hydroxylation of lovastatin-hydroxyacid form to 6-beta-hydroxy-lovastatin-acid form (MAR12778), EC 1.14.13.-, 1.14.14.1
   H+ + NADPH + O2 + lovastatin-hydroxyacid form -> 2 H2O + NADP+ + 6'-exomethylene-lovastatin-acid form  (endoplasmic reticulum)
   Genes: CYP3A5 or CYP2C8 or CYP3A4
   Evidence: PMID 15998357 Closed in the default model.

529. 6MELVACIDitr (MAR12919)
   6'-exomethylene-lovastatin-acid form [endoplasmic reticulum] -> 6'-exomethylene-lovastatin-acid form [cytosol] Closed in the default model.

530. efflux of lovastatin lactone by P-gp from the enterocytes into lumen (MAR12782), EC 3.6.3.44
   ATP [cytosol] + H2O [cytosol] + lovastatin lactone form [cytosol] -> ADP [cytosol] + H+ [cytosol] + Pi [cytosol] + lovastatin lactone form [extracellular]
   Genes: ABCB1
   Evidence: PMID 20103563

531. uptake of lovastatin by enterocytes (MAR12783)
   lovastatin lactone form [extracellular] <-> lovastatin lactone form [cytosol]
   Evidence: PMID 16714062

532. LVSTitr (MAR12965)
   lovastatin lactone form [cytosol] -> lovastatin lactone form [endoplasmic reticulum] Closed in the default model.

533. oxidation of lovastatin to 3-hydroxy-lovastatin in hepatocytes (MAR12779), EC 1.14.13.-, 1.14.14.1
   H+ + NADPH + O2 + lovastatin lactone form -> H2O + NADP+ + 3''-hydroxy-lovastatin lactone form  (endoplasmic reticulum)
   Genes: CYP3A5 or CYP2C8 or CYP3A4
   Evidence: PMID 1929403, 15998357, 11029845 Closed in the default model.

534. 3HLVSTitr (MAR12893)
   3''-hydroxy-lovastatin lactone form [endoplasmic reticulum] -> 3''-hydroxy-lovastatin lactone form [cytosol] Closed in the default model.

535. oxidation of lovastatin to 6-beta-hydroxy-lovastatin in hepatocytes (MAR12780), EC 1.14.13.-, 1.14.14.1
   H+ + NADPH + O2 + lovastatin lactone form -> H2O + NADP+ + 6'-beta-hydroxy-lovastatin lactone form  (endoplasmic reticulum)
   Genes: CYP3A5 or CYP2C8 or CYP3A4
   Evidence: PMID 1929403, 15998357, 11029845 Closed in the default model.

536. 6HLVSTitr (MAR12915)
   6'-beta-hydroxy-lovastatin lactone form [endoplasmic reticulum] -> 6'-beta-hydroxy-lovastatin lactone form [cytosol] Closed in the default model.

537. oxidation of lovastatin to 6-exomethylene-lovastatin in hepatocytes (MAR12781), EC 1.14.13.-, 1.14.14.1
   H+ + NADPH + O2 + lovastatin lactone form -> 2 H2O + NADP+ + 6'-exomethylene-lovastatin lactone form  (endoplasmic reticulum)
   Genes: CYP3A5 or CYP2C8 or CYP3A4
   Evidence: PMID 1929403, 15998357, 11029845 Closed in the default model.

538. 6MELVSTitr (MAR12920)
   6'-exomethylene-lovastatin lactone form [endoplasmic reticulum] -> 6'-exomethylene-lovastatin lactone form [cytosol] Closed in the default model.

539. efflux of midazolam-glucuronide into hepatic vein (MAR12784)
   Midazolam-glucuronide [cytosol] -> Midazolam-glucuronide [extracellular]
   Evidence: PMID 18256203, 7199324 Closed in the default model.

540. uptake of midazolam by enterocytes (MAR12785)
   Midazolam [extracellular] <-> Midazolam [cytosol]
   Evidence: PMID 17498391

541. efflux of midazolam by P-gp from the enterocytes into lumen (MAR12786), EC 3.6.3.44
   ATP [cytosol] + H2O [cytosol] + Midazolam [cytosol] -> ADP [cytosol] + H+ [cytosol] + Pi [cytosol] + Midazolam [extracellular]
   Genes: ABCB1
   Evidence: PMID 12751631

542. MDZitr (MAR12968)
   Midazolam [cytosol] -> Midazolam [endoplasmic reticulum] Closed in the default model.

543. MDZGLChr (MAR12995)
   UDP-glucuronate + Midazolam -> UDP + Midazolam-glucuronide  (endoplasmic reticulum) Closed in the default model.

544. MDZGLCitr (MAR12969)
   Midazolam-glucuronide [endoplasmic reticulum] -> Midazolam-glucuronide [cytosol] Closed in the default model.

545. efflux of pitavastatin by BCRP from the enterocytes into lumen (MAR12811)
   ATP [cytosol] + H2O [cytosol] + pitavastatin [cytosol] -> ADP [cytosol] + H+ [cytosol] + Pi [cytosol] + pitavastatin [extracellular]
   Genes: ABCG2 Closed in the default model.

546. uptake of pitavastatin by enterocytes (MAR12820)
   HCO3- [cytosol] + pitavastatin [extracellular] -> HCO3- [extracellular] + pitavastatin [cytosol]
   Genes: SLCO1A2 or SLCO2B1 Closed in the default model.

547. efflux of pitavastatin from enterocytes into portal blood (MAR12819)
   pitavastatin [cytosol] -> pitavastatin [extracellular]
   Evidence: PMID 17721009, 17657716, 17086094 Closed in the default model.

548. PTVSTitr (MAR13021)
   pitavastatin [cytosol] -> pitavastatin [endoplasmic reticulum] Closed in the default model.

549. glucuronidation of pitavastatin in hepatocytes (MAR12812), EC 2.4.1.17
   2 UDP-glucuronate + pitavastatin -> 2 UDP + pitavastatin-glucuronide  (endoplasmic reticulum)
   Genes: UGT1A6 or UGT2B7 or UGT1A1 or UGT1A3 or UGT1A4
   Evidence: PMID 12519692, 15801541, 11950779 Closed in the default model.

550. spontaneous conversion of glucuronide to lactone form of pitavastatin in hepatocytes (MAR12813)
   pitavastatin-glucuronide -> 2 glucuronate + pitavastatin-lactone  (endoplasmic reticulum)
   Evidence: PMID 12519692, 15801541, 11950779 Closed in the default model.

551. hydrolysis of latone to free acid form of pitavastatin in hepatocytes (MAR12818), EC 3.1.1.2
   2 H2O + pitavastatin-lactone -> 2 H+ + pitavastatin  (endoplasmic reticulum)
   Genes: PON3
   Evidence: PMID 12519692, 15801541, 11950779 Closed in the default model.

552. oxidation of pitavastatin to pitavastatin-M13 in hepatocytes (MAR12815), EC 1.14.13.-, 1.14.14.1
   H+ + NADPH + 2 O2 + pitavastatin -> H2O2 + NADP+ + pitavastatin-M13  (endoplasmic reticulum)
   Genes: CYP2C9 or CYP2C8
   Evidence: PMID 12519692, 10077432 Closed in the default model.

553. PTVSTM13itr (MAR12975)
   pitavastatin-M13 [endoplasmic reticulum] -> pitavastatin-M13 [cytosol] Closed in the default model.

554. PTVSTM13te (MAR12976)
   pitavastatin-M13 [cytosol] -> pitavastatin-M13 [extracellular] Closed in the default model.

555. oxidation of pitavastatin to pitavastatin-M3 in hepatocytes (MAR12817), EC 1.14.13.-
   O2 + pitavastatin -> 2 H2O + pitavastatin-M3  (endoplasmic reticulum)
   Genes: CYP3A4
   Evidence: PMID 12519692, 10077432 Closed in the default model.

556. PTVSTLACitr (MAR12974)
   pitavastatin-lactone [endoplasmic reticulum] -> pitavastatin-lactone [cytosol] Closed in the default model.

557. exit of pravastatin-lactone into hepatic vein (MAR12814)
   pitavastatin-lactone [cytosol] -> pitavastatin-lactone [extracellular]
   Evidence: PMID 12519692, 22356292 Closed in the default model.

558. efflux of simvastatin dihydroxy acid form into bile (MAR12838)
   ATP [cytosol] + H2O [cytosol] + simvastatin dihydroxy acid form [cytosol] -> ADP [cytosol] + H+ [cytosol] + Pi [cytosol] + simvastatin dihydroxy acid form [extracellular]
   Genes: ABCB1

559. efflux of simvastatin dihydroxy acid form into hepatic vein (MAR12840)
   simvastatin dihydroxy acid form [cytosol] <-> simvastatin dihydroxy acid form [extracellular]
   Evidence: PMID 1971563

560. beta-glucuronidation of simvastatin-acyl-glucuronide to simvastatin dihydroxy acid form (MAR12839), EC 3.2.1.31
   H2O + simvastatin-acyl-glucuronide -> glucuronate + H+ + simvastatin dihydroxy acid form  (endoplasmic reticulum)
   Genes: GUSB
   Evidence: PMID 11950779

561. glucuronidation of the open acid form of simvastatin (MAR12843), EC 2.4.1.17
   UDP-glucuronate + simvastatin dihydroxy acid form -> UDP + simvastatin-acyl-glucuronide  (endoplasmic reticulum)
   Genes: UGT1A1 or UGT1A3
   Evidence: PMID 11950779

562. spontaneous conversion of glucuronide to lactone form of simvastatin (MAR12842)
   simvastatin-acyl-glucuronide -> glucuronate + simvastatin lactone form  (endoplasmic reticulum)
   Evidence: PMID 11950779 Closed in the default model.

563. efflux of simvastatin by P-gp from the enterocytes into lumen (MAR12841), EC 3.6.3.44
   ATP [cytosol] + H2O [cytosol] + simvastatin lactone form [cytosol] -> ADP [cytosol] + H+ [cytosol] + Pi [cytosol] + simvastatin lactone form [extracellular]
   Genes: ABCB1
   Evidence: PMID 15616150

564. uptake of simvastatin by enterocytes (MAR12846)
   simvastatin lactone form [extracellular] <-> simvastatin lactone form [cytosol]
   Evidence: PMID 16714062

565. conversion of simvastatin pro-drug to active form (MAR12844), EC 3.1.1.2
   H2O + simvastatin lactone form -> H+ + simvastatin dihydroxy acid form  (cytosol)
   Genes: PON3
   Evidence: PMID 1976071, 9321523, 1971563, 11950779 Closed in the default model.

566. conversion of open acid form to lactone form of simvastatin (MAR12845)
   ATP + simvastatin dihydroxy acid form -> AMP + PPi + simvastatin lactone form  (cytosol)
   Evidence: PMID 11950779 Closed in the default model.

567. SMVitr (MAR13012)
   simvastatin lactone form [cytosol] -> simvastatin lactone form [endoplasmic reticulum] Closed in the default model.

568. SMVACIDitr (MAR13020)
   simvastatin dihydroxy acid form [cytosol] -> simvastatin dihydroxy acid form [endoplasmic reticulum] Closed in the default model.

569. uptake of simvastatin by hepatocytes (MAR12847)
   HCO3- [cytosol] + simvastatin lactone form [extracellular] -> HCO3- [extracellular] + simvastatin lactone form [cytosol]
   Genes: SLCO1B1
   Evidence: PMID 21245207, 19785645, 21942630 Closed in the default model.

570. uptake of tacrolimus by enterocytes (MAR12851)
   Tacrolimus [extracellular] <-> Tacrolimus [cytosol]
   Evidence: PMID 12676880

571. efflux of tacrolimus into intestinal lumen by P-gp (MAR12852)
   ATP [cytosol] + H2O [cytosol] + Tacrolimus [cytosol] -> ADP [cytosol] + H+ [cytosol] + Pi [cytosol] + Tacrolimus [extracellular]
   Genes: ABCB1

572. TACRitr (MAR12982)
   Tacrolimus [cytosol] -> Tacrolimus [endoplasmic reticulum] Closed in the default model.